A KEGG organism pathway
Organism: Clostridium beijerinckii NCIMB 14988 (Prokaryotes > Bacteria > Clostridia > Clostridium)
The steps and any description are KEGG's general ones. This genome's genes are matched to them by orthology.

Reaction sequence 1
1. Acetyl-[acyl-carrier protein] + Malonyl-[acyl-carrier protein] => Acetoacetyl-[acp]. Acetyl-[acyl-carrier protein] + Malonyl-[acyl-carrier protein] <=> Acetoacetyl-[acp] + CO2 + Acyl-carrier protein (R04355, EC 2.3.1.179). Catalysed by 3-oxoacyl-[acyl-carrier-protein] synthase II: LF65_01128, LF65_04489.
2. Acetoacetyl-[acp] => (3R)-3-Hydroxybutanoyl-[acyl-carrier protein]. (3R)-3-Hydroxybutanoyl-[acyl-carrier protein] + NADP+ <=> Acetoacetyl-[acp] + NADPH + H+ (R04533, EC 1.1.1.100). Catalysed by 3-oxoacyl-[acyl-carrier protein] reductase: LF65_01127, LF65_02189, LF65_03134, LF65_04398.
3. (3R)-3-Hydroxybutanoyl-[acyl-carrier protein] => But-2-enoyl-[acyl-carrier protein]. (3R)-3-Hydroxybutanoyl-[acyl-carrier protein] <=> But-2-enoyl-[acyl-carrier protein] + H2O (R04428, EC 4.2.1.59). Catalysed by 3-hydroxyacyl-[acyl-carrier-protein] dehydratase: LF65_01130.
4. But-2-enoyl-[acyl-carrier protein] => Butyryl-[acp]. Butyryl-[acp] + NAD+ <=> But-2-enoyl-[acyl-carrier protein] + NADH + H+ (R04429, EC 1.3.1.9). Catalysed by enoyl-[acyl-carrier protein] reductase / trans-2-enoyl-CoA reductase (NAD+): LF65_02396; enoyl-[acyl-carrier protein] reductase II: LF65_01125.
5. Butyryl-[acp] + Malonyl-[acyl-carrier protein] => 3-Oxohexanoyl-[acp]. Butyryl-[acp] + Malonyl-[acyl-carrier protein] <=> 3-Oxohexanoyl-[acp] + CO2 + Acyl-carrier protein (R04952, EC 2.3.1.179). Catalysed by 3-oxoacyl-[acyl-carrier-protein] synthase II: LF65_01128, LF65_04489.
6. 3-Oxohexanoyl-[acp] => (3R)-3-Hydroxyhexanoyl-[acyl-carrier protein]. (3R)-3-Hydroxyhexanoyl-[acyl-carrier protein] + NADP+ <=> 3-Oxohexanoyl-[acp] + NADPH + H+ (R04953, EC 1.1.1.100). Catalysed by 3-oxoacyl-[acyl-carrier protein] reductase: LF65_01127, LF65_02189, LF65_03134, LF65_04398.
7. (3R)-3-Hydroxyhexanoyl-[acyl-carrier protein] => trans-Hex-2-enoyl-[acp]. (3R)-3-Hydroxyhexanoyl-[acyl-carrier protein] <=> trans-Hex-2-enoyl-[acp] + H2O (R04954, EC 4.2.1.59). Catalysed by 3-hydroxyacyl-[acyl-carrier-protein] dehydratase: LF65_01130.
8. trans-Hex-2-enoyl-[acp] => Hexanoyl-[acp]. Hexanoyl-[acp] + NAD+ <=> trans-Hex-2-enoyl-[acp] + NADH + H+ (R04955, EC 1.3.1.9). Catalysed by enoyl-[acyl-carrier protein] reductase / trans-2-enoyl-CoA reductase (NAD+): LF65_02396; enoyl-[acyl-carrier protein] reductase II: LF65_01125.
9. Hexanoyl-[acp] + Malonyl-[acyl-carrier protein] => 3-Oxooctanoyl-[acp]. Hexanoyl-[acp] + Malonyl-[acyl-carrier protein] <=> 3-Oxooctanoyl-[acp] + CO2 + Acyl-carrier protein (R04957, EC 2.3.1.179). Catalysed by 3-oxoacyl-[acyl-carrier-protein] synthase II: LF65_01128, LF65_04489.
10. 3-Oxooctanoyl-[acp] => (3R)-3-Hydroxyoctanoyl-[acyl-carrier protein]. (3R)-3-Hydroxyoctanoyl-[acyl-carrier protein] + NADP+ <=> 3-Oxooctanoyl-[acp] + NADPH + H+ (R04536, EC 1.1.1.100). Catalysed by 3-oxoacyl-[acyl-carrier protein] reductase: LF65_01127, LF65_02189, LF65_03134, LF65_04398.
11. (3R)-3-Hydroxyoctanoyl-[acyl-carrier protein] => trans-Oct-2-enoyl-[acp]. (3R)-3-Hydroxyoctanoyl-[acyl-carrier protein] <=> trans-Oct-2-enoyl-[acp] + H2O (R04537, EC 4.2.1.59). Catalysed by 3-hydroxyacyl-[acyl-carrier-protein] dehydratase: LF65_01130.
12. trans-Oct-2-enoyl-[acp] => Octanoyl-[acp]. Octanoyl-[acp] + NAD+ <=> trans-Oct-2-enoyl-[acp] + NADH + H+ (R04958, EC 1.3.1.9). Catalysed by enoyl-[acyl-carrier protein] reductase / trans-2-enoyl-CoA reductase (NAD+): LF65_02396; enoyl-[acyl-carrier protein] reductase II: LF65_01125.
13. Octanoyl-[acp] + Malonyl-[acyl-carrier protein] => 3-Oxodecanoyl-[acp]. Octanoyl-[acp] + Malonyl-[acyl-carrier protein] <=> 3-Oxodecanoyl-[acp] + CO2 + Acyl-carrier protein (R04960, EC 2.3.1.179). Catalysed by 3-oxoacyl-[acyl-carrier-protein] synthase II: LF65_01128, LF65_04489.
14. 3-Oxodecanoyl-[acp] => (3R)-3-Hydroxydecanoyl-[acyl-carrier protein]. (3R)-3-Hydroxydecanoyl-[acyl-carrier protein] + NADP+ <=> 3-Oxodecanoyl-[acp] + NADPH (R04534, EC 1.1.1.100). Catalysed by 3-oxoacyl-[acyl-carrier protein] reductase: LF65_01127, LF65_02189, LF65_03134, LF65_04398.
15. (3R)-3-Hydroxydecanoyl-[acyl-carrier protein] => trans-Dec-2-enoyl-[acp]. (3R)-3-Hydroxydecanoyl-[acyl-carrier protein] <=> trans-Dec-2-enoyl-[acp] + H2O (R04535, EC 4.2.1.59). Catalysed by 3-hydroxyacyl-[acyl-carrier-protein] dehydratase: LF65_01130.
16. trans-Dec-2-enoyl-[acp] => Decanoyl-[acp]. Decanoyl-[acp] + NAD+ <=> trans-Dec-2-enoyl-[acp] + NADH + H+ (R04961, EC 1.3.1.9). Catalysed by enoyl-[acyl-carrier protein] reductase / trans-2-enoyl-CoA reductase (NAD+): LF65_02396; enoyl-[acyl-carrier protein] reductase II: LF65_01125.
17. Decanoyl-[acp] + Malonyl-[acyl-carrier protein] => 3-Oxododecanoyl-[acp]. Decanoyl-[acp] + Malonyl-[acyl-carrier protein] <=> 3-Oxododecanoyl-[acp] + CO2 + Acyl-carrier protein (R04963, EC 2.3.1.179). Catalysed by 3-oxoacyl-[acyl-carrier-protein] synthase II: LF65_01128, LF65_04489.
18. 3-Oxododecanoyl-[acp] => (3R)-3-Hydroxydodecanoyl-[acyl-carrier protein]. (3R)-3-Hydroxydodecanoyl-[acyl-carrier protein] + NADP+ <=> 3-Oxododecanoyl-[acp] + NADPH + H+ (R04964, EC 1.1.1.100). Catalysed by 3-oxoacyl-[acyl-carrier protein] reductase: LF65_01127, LF65_02189, LF65_03134, LF65_04398.
19. (3R)-3-Hydroxydodecanoyl-[acyl-carrier protein] => trans-Dodec-2-enoyl-[acp]. (3R)-3-Hydroxydodecanoyl-[acyl-carrier protein] <=> trans-Dodec-2-enoyl-[acp] + H2O (R04965, EC 4.2.1.59). Catalysed by 3-hydroxyacyl-[acyl-carrier-protein] dehydratase: LF65_01130.
20. trans-Dodec-2-enoyl-[acp] => Dodecanoyl-[acyl-carrier protein]. Dodecanoyl-[acyl-carrier protein] + NAD+ <=> trans-Dodec-2-enoyl-[acp] + NADH + H+ (R04724, EC 1.3.1.9). Catalysed by enoyl-[acyl-carrier protein] reductase / trans-2-enoyl-CoA reductase (NAD+): LF65_02396; enoyl-[acyl-carrier protein] reductase II: LF65_01125.
21. Dodecanoyl-[acyl-carrier protein] + Malonyl-[acyl-carrier protein] => 3-Oxotetradecanoyl-[acp]. Dodecanoyl-[acyl-carrier protein] + Malonyl-[acyl-carrier protein] <=> 3-Oxotetradecanoyl-[acp] + CO2 + Acyl-carrier protein (R04726, EC 2.3.1.179). Catalysed by 3-oxoacyl-[acyl-carrier-protein] synthase II: LF65_01128, LF65_04489.
22. 3-Oxotetradecanoyl-[acp] => (3R)-3-Hydroxytetradecanoyl-[acyl-carrier protein]. (3R)-3-Hydroxytetradecanoyl-[acyl-carrier protein] + NADP+ <=> 3-Oxotetradecanoyl-[acp] + NADPH + H+ (R04566, EC 1.1.1.100). Catalysed by 3-oxoacyl-[acyl-carrier protein] reductase: LF65_01127, LF65_02189, LF65_03134, LF65_04398.
23. (3R)-3-Hydroxytetradecanoyl-[acyl-carrier protein] => trans-Tetradec-2-enoyl-[acp]. (3R)-3-Hydroxytetradecanoyl-[acyl-carrier protein] <=> trans-Tetradec-2-enoyl-[acp] + H2O (R04568, EC 4.2.1.59). Catalysed by 3-hydroxyacyl-[acyl-carrier-protein] dehydratase: LF65_01130.
24. trans-Tetradec-2-enoyl-[acp] => Tetradecanoyl-[acp]. Tetradecanoyl-[acp] + NAD+ <=> trans-Tetradec-2-enoyl-[acp] + NADH + H+ (R04966, EC 1.3.1.9). Catalysed by enoyl-[acyl-carrier protein] reductase / trans-2-enoyl-CoA reductase (NAD+): LF65_02396; enoyl-[acyl-carrier protein] reductase II: LF65_01125.
25. Tetradecanoyl-[acp] + Malonyl-[acyl-carrier protein] => 3-Oxohexadecanoyl-[acp]. Tetradecanoyl-[acp] + Malonyl-[acyl-carrier protein] <=> 3-Oxohexadecanoyl-[acp] + CO2 + Acyl-carrier protein (R04968, EC 2.3.1.179). Catalysed by 3-oxoacyl-[acyl-carrier-protein] synthase II: LF65_01128, LF65_04489.
26. 3-Oxohexadecanoyl-[acp] => (3R)-3-Hydroxypalmitoyl-[acyl-carrier protein]. (3R)-3-Hydroxypalmitoyl-[acyl-carrier protein] + NADP+ <=> 3-Oxohexadecanoyl-[acp] + NADPH + H+ (R04543, EC 1.1.1.100). Catalysed by 3-oxoacyl-[acyl-carrier protein] reductase: LF65_01127, LF65_02189, LF65_03134, LF65_04398.
27. (3R)-3-Hydroxypalmitoyl-[acyl-carrier protein] => trans-Hexadec-2-enoyl-[acp]. (3R)-3-Hydroxypalmitoyl-[acyl-carrier protein] <=> trans-Hexadec-2-enoyl-[acp] + H2O (R04544, EC 4.2.1.59). Catalysed by 3-hydroxyacyl-[acyl-carrier-protein] dehydratase: LF65_01130.
28. trans-Hexadec-2-enoyl-[acp] => Hexadecanoyl-[acp]. Hexadecanoyl-[acp] + NAD+ <=> trans-Hexadec-2-enoyl-[acp] + NADH + H+ (R04969, EC 1.3.1.9). Catalysed by enoyl-[acyl-carrier protein] reductase / trans-2-enoyl-CoA reductase (NAD+): LF65_02396; enoyl-[acyl-carrier protein] reductase II: LF65_01125.

Reaction sequence 2 (genes listed for only part of it)
1. Acetyl-CoA => Malonyl-CoA. ATP + Acetyl-CoA + HCO3- <=> ADP + Orthophosphate + Malonyl-CoA (R00742, EC 6.4.1.2). Catalysed by acetyl-CoA carboxylase, biotin carboxylase subunit: LF65_01131, LF65_02721; acetyl-CoA carboxylase carboxyl transferase subunit alpha: LF65_01133; acetyl-CoA carboxylase carboxyl transferase subunit beta: LF65_01132; acetyl-CoA carboxylase biotin carboxyl carrier protein: LF65_01129, LF65_02720.
2. Malonyl-CoA => Malonyl-[acyl-carrier protein]. Malonyl-CoA + Acyl-carrier protein <=> CoA + Malonyl-[acyl-carrier protein] (R01626, EC 2.3.1.39). Catalysed by [acyl-carrier-protein] S-malonyltransferase: LF65_01126.
3. From the substrate of step 1: Acetyl-CoA => Acetyl-[acyl-carrier protein]. Reaction R01624. No gene is listed for this step.
4. Acetyl-[acyl-carrier protein] + Malonyl-[acyl-carrier protein] => Acetoacetyl-[acp]. Reaction R04355 (LF65_01128, LF65_04489), as in step 1 of reaction sequence 1.
Alternative to steps 3-4: Acetyl-CoA + Malonyl-[acyl-carrier protein] => Acetoacetyl-[acp]. Acetyl-CoA + Malonyl-[acyl-carrier protein] <=> Acetoacetyl-[acp] + CoA + CO2 (R10707, EC 2.3.1.180). Catalysed by 3-oxoacyl-[acyl-carrier-protein] synthase III: LF65_01124, LF65_04537.

Further reactions
Hexanoyl-CoA => trans-Hex-2-enoyl-CoA. Hexanoyl-CoA + FAD <=> trans-Hex-2-enoyl-CoA + FADH2 (R04751, EC 1.3.8.1). Catalysed by butyryl-CoA dehydrogenase: LF65_00356, LF65_02207, LF65_05070.
3-Oxohexanoyl-CoA <=> Butanoyl-CoA + Acetyl-CoA. Acetyl-CoA + Butanoyl-CoA <=> CoA + 3-Oxohexanoyl-CoA (R01177, EC 2.3.1.9). Catalysed by acetyl-CoA C-acetyltransferase: LF65_00469, LF65_04088.
Butanoyl-CoA <=> Crotonoyl-CoA. Butanoyl-CoA + FAD <=> FADH2 + Crotonoyl-CoA (R01175, EC 1.3.8.1). Catalysed by butyryl-CoA dehydrogenase: LF65_00356, LF65_02207, LF65_05070.
Acetoacetyl-CoA <=> Acetyl-CoA. 2 Acetyl-CoA <=> CoA + Acetoacetyl-CoA (R00238, EC 2.3.1.9). Catalysed by acetyl-CoA C-acetyltransferase: LF65_00469, LF65_04088.
Hexadecanoic acid => Palmitoyl-CoA. ATP + Hexadecanoic acid + CoA <=> AMP + Palmitoyl-CoA + Diphosphate (R01280, EC 6.2.1.3). Catalysed by long-chain-fatty-acid---CoA ligase: LF65_02408.
Hexadecanoyl-[acp] => 3-Oxostearoyl-[acp]. Hexadecanoyl-[acp] + Malonyl-[acyl-carrier protein] <=> 3-Oxostearoyl-[acp] + Acyl-carrier protein + CO2 (R07762, EC 2.3.1.179). Catalysed by 3-oxoacyl-[acyl-carrier-protein] synthase II: LF65_01128, LF65_04489.
3-Oxostearoyl-[acp] => (3R)-3-Hydroxyoctadecanoyl-[acyl-carrier protein]. 3-Oxostearoyl-[acp] + NADPH + H+ <=> (3R)-3-Hydroxyoctadecanoyl-[acyl-carrier protein] + NADP+ (R07763, EC 1.1.1.100). Catalysed by 3-oxoacyl-[acyl-carrier protein] reductase: LF65_01127, LF65_02189, LF65_03134, LF65_04398.
(3R)-3-Hydroxyoctadecanoyl-[acyl-carrier protein] => (2E)-Octadecenoyl-[acp]. (3R)-3-Hydroxyoctadecanoyl-[acyl-carrier protein] <=> (2E)-Octadecenoyl-[acp] + H2O (R07764, EC 2.3.1.-, 4.2.1.-). Catalysed by 3-hydroxyacyl-[acyl-carrier-protein] dehydratase: LF65_01130.
(2E)-Octadecenoyl-[acp] => Octadecanoyl-[acyl-carrier protein]. (2E)-Octadecenoyl-[acp] + NADH + H+ <=> Octadecanoyl-[acyl-carrier protein] + NAD+ (R07765, EC 1.3.1.9). Catalysed by enoyl-[acyl-carrier protein] reductase II: LF65_01125.

The pathway described above: Fatty acid metabolism - Clostridium beijerinckii NCIMB 14988
KEGG pathway cbei01212
Class: Pathway map

Modules complete in this genome
beta-Oxidation, acyl-CoA synthesis (M00086)
Fatty acid biosynthesis, initiation (M00082)
Fatty acid biosynthesis, elongation (M00083)
